# 2-Oxocarboxylic acid metabolism - Pseudonaja textilis (eastern brown snake)
KEGG pathway ptex01210
Organism: Pseudonaja textilis (eastern brown snake) (Eukaryotes > Animals > Reptiles > Squamata)
Genes are placed on KEGG's reference pathway by orthology. The organism may not use every step.
Class: Pathway map

[Citrate cycle, first carbon oxidation, oxaloacetate => 2-oxoglutarate (module M00010, complete in this genome)]
Step 1: Oxaloacetate + Acetyl-CoA => Citrate. Citrate + CoA <=> Acetyl-CoA + H2O + Oxaloacetate (R00351, EC 2.3.3.1). Catalysed by citrate synthase: CS (113447317).
Step 2: Citrate => Isocitrate. Citrate <=> cis-Aconitate + H2O (R01325, EC 4.2.1.3). Catalysed by aconitate hydratase: ACO2 (113434083), ACO1 (113444623). Then: Isocitrate <=> cis-Aconitate + H2O (R01900, EC 4.2.1.3). Catalysed by aconitate hydratase: ACO2, ACO1. Alternatively: Citrate <=> Isocitrate (R01324, EC 4.2.1.3). Catalysed by aconitate hydratase: ACO2, ACO1.
Step 3: Isocitrate => 2-Oxoglutarate. Isocitrate + NADP+ <=> Oxalosuccinate + NADPH + H+ (R01899, EC 1.1.1.42). Catalysed by isocitrate dehydrogenase: IDH1 (113441012), IDH2 (113441969). Then: Oxalosuccinate <=> 2-Oxoglutarate + CO2 (R00268, EC 1.1.1.42). Catalysed by isocitrate dehydrogenase: IDH1, IDH2. Alternatively: Isocitrate + NADP+ <=> 2-Oxoglutarate + CO2 + NADPH + H+ (R00267, EC 1.1.1.42). Catalysed by isocitrate dehydrogenase: IDH1, IDH2. Alternatively: Isocitrate + NAD+ <=> 2-Oxoglutarate + CO2 + NADH + H+ (R00709, EC 1.1.1.41). Catalysed by isocitrate dehydrogenase (NAD+): IDH3A (113442160), IDH3G (113443222), IDH3B (113447143).

[Further reactions]
3-Methyl-2-oxobutanoic acid <=> L-Valine. L-Valine + 2-Oxoglutarate <=> 3-Methyl-2-oxobutanoic acid + L-Glutamate (R01214, EC 2.6.1.42). Catalysed by branched-chain amino acid aminotransferase: BCAT1 (113442832), BCAT2 (113443468).
(S)-3-Methyl-2-oxopentanoic acid <=> L-Isoleucine. L-Isoleucine + 2-Oxoglutarate <=> (S)-3-Methyl-2-oxopentanoic acid + L-Glutamate (R02199, EC 2.6.1.42). Catalysed by branched-chain amino acid aminotransferase: BCAT1, BCAT2.
N-Acetylornithine => L-Ornithine. N-Acetylornithine + H2O <=> Acetate + L-Ornithine (R00669, EC 3.5.1.14). Catalysed by aminoacylase: ACY1 (113453651).
2-Oxoglutarate <=> L-Glutamate. L-Alanine + 2-Oxoglutarate <=> Pyruvate + L-Glutamate (R00258, EC 2.6.1.2). Catalysed by alanine transaminase: GPT2 (113445027).
Links 2-Oxoglutarate + L-Phenylalanine and L-Glutamate + Phenylpyruvate. L-Phenylalanine + 2-Oxoglutarate <=> Phenylpyruvate + L-Glutamate (R00694, EC 2.6.1.1). Catalysed by aspartate aminotransferase, cytoplasmic: GOT1 (113436699), GOT1L1 (113447204); aspartate aminotransferase, mitochondrial: GOT2 (113445343).
Links 2-Oxoglutarate + L-Tyrosine and L-Glutamate + 3-(4-Hydroxyphenyl)pyruvate. L-Tyrosine + 2-Oxoglutarate <=> 3-(4-Hydroxyphenyl)pyruvate + L-Glutamate (R00734, EC 2.6.1.1). Catalysed by aspartate aminotransferase, cytoplasmic: GOT1, GOT1L1; aspartate aminotransferase, mitochondrial: GOT2.
2-Oxoglutarate => Succinyl-CoA. 2-Oxoglutarate + CoA + NAD+ <=> Succinyl-CoA + CO2 + NADH + H+ (R08549, EC 1.2.1.105). Catalysed by 2-oxoglutarate dehydrogenase E1 component: OGDHL (113445400), OGDH (113447708); dihydrolipoyl dehydrogenase: DLD (113436708); 2-oxoglutarate dehydrogenase E2 component (dihydrolipoamide succinyltransferase): DLST (113443524).
2-Oxoadipate => Glutaryl-CoA. 2-Oxoadipate + CoA + NAD+ <=> Glutaryl-CoA + CO2 + NADH + H+ (R01933, EC 1.2.1.-). Catalysed by dihydrolipoyl dehydrogenase: DLD; 2-oxoglutarate dehydrogenase E2 component (dihydrolipoamide succinyltransferase): DLST; 2-oxoadipate dehydrogenase E1 component: DHTKD1 (113436373).
2-Oxoadipate <=> L-2-Aminoadipate. L-2-Aminoadipate + 2-Oxoglutarate <=> 2-Oxoadipate + L-Glutamate (R01939, EC 2.6.1.39). Catalysed by kynurenine/2-aminoadipate aminotransferase: AADAT (113435720).
Pyruvate => Acetyl-CoA. Pyruvate + CoA + NAD+ <=> Acetyl-CoA + CO2 + NADH + H+ (R00209, EC 1.2.1.104). Catalysed by pyruvate dehydrogenase E1 component subunit alpha: PDHA1 (113445158); pyruvate dehydrogenase E1 component subunit beta: PDHB (113450385); dihydrolipoyl dehydrogenase: DLD; pyruvate dehydrogenase E2 component (dihydrolipoyllysine-residue acetyltransferase): DLAT (113441900).
3-Methyl-2-oxobutanoic acid => 2-Methylpropanoyl-CoA. 3-Methyl-2-oxobutanoic acid + CoA + NAD+ <=> 2-Methylpropanoyl-CoA + CO2 + NADH + H+ (R01210, EC 1.2.1.25). Catalysed by 2-oxoisovalerate dehydrogenase E1 component subunit alpha: BCKDHA (113446000); 2-oxoisovalerate dehydrogenase E1 component subunit beta: BCKDHB (113432878); dihydrolipoyl dehydrogenase: DLD; 2-oxoisovalerate dehydrogenase E2 component (dihydrolipoyl transacylase): DBT (113436147).
2-Oxobutanoate <=> (S)-2-Aminobutanoate. (S)-2-Aminobutanoate + 2-Oxoglutarate <=> 2-Oxobutanoate + L-Glutamate (R10991, EC 2.6.1.42). Catalysed by branched-chain amino acid aminotransferase: BCAT1, BCAT2.
2-Oxobutanoate <=> (S)-2-Aminobutanoate. L-Alanine + 2-Oxobutanoate <=> Pyruvate + (S)-2-Aminobutanoate (R10992, EC 2.6.1.44). Catalysed by alanine-glyoxylate transaminase / (R)-3-amino-2-methylpropionate-pyruvate transaminase: AGXT2 (113444825).
(S)-3-Methyl-2-oxopentanoic acid => (S)-2-Methylbutanoyl-CoA. (S)-3-Methyl-2-oxopentanoic acid + CoA + NAD+ <=> (S)-2-Methylbutanoyl-CoA + CO2 + NADH + H+ (R03171, EC 1.2.1.25). Catalysed by 2-oxoisovalerate dehydrogenase E1 component subunit alpha: BCKDHA; 2-oxoisovalerate dehydrogenase E1 component subunit beta: BCKDHB; dihydrolipoyl dehydrogenase: DLD; 2-oxoisovalerate dehydrogenase E2 component (dihydrolipoyl transacylase): DBT.
Oxaloacetate <=> L-Aspartate. L-Aspartate + 2-Oxoglutarate <=> Oxaloacetate + L-Glutamate (R00355, EC 2.6.1.1). Catalysed by aspartate aminotransferase, cytoplasmic: GOT1, GOT1L1; aspartate aminotransferase, mitochondrial: GOT2.
4-Methyl-2-oxopentanoate <=> L-Leucine. L-Leucine + 2-Oxoglutarate <=> 4-Methyl-2-oxopentanoate + L-Glutamate (R01090, EC 2.6.1.42). Catalysed by branched-chain amino acid aminotransferase: BCAT1, BCAT2.
4-Methyl-2-oxopentanoate => 3-Methylbutanoyl-CoA. 4-Methyl-2-oxopentanoate + CoA + NAD+ <=> 3-Methylbutanoyl-CoA + CO2 + NADH + H+ (R01651, EC 1.2.1.25). Catalysed by 2-oxoisovalerate dehydrogenase E1 component subunit alpha: BCKDHA; 2-oxoisovalerate dehydrogenase E1 component subunit beta: BCKDHB; dihydrolipoyl dehydrogenase: DLD; 2-oxoisovalerate dehydrogenase E2 component (dihydrolipoyl transacylase): DBT.
L-Alanine <=> Pyruvate. L-Alanine + Glyoxylate <=> Pyruvate + Glycine (R00369, EC 2.6.1.44). Catalysed by alanine-glyoxylate transaminase / (R)-3-amino-2-methylpropionate-pyruvate transaminase: AGXT2; alanine-glyoxylate transaminase / serine-glyoxylate transaminase / serine-pyruvate transaminase: AGXT (113436757).
Links 2-Oxo-5-methylthiopentanoic acid and Homomethionine. 2-Oxo-5-methylthiopentanoic acid + L-Amino acid <=> Homomethionine + 2-Oxo acid (R08622, EC 2.6.1.-). Catalysed by branched-chain amino acid aminotransferase: BCAT1, BCAT2.
Links 2-Oxo-6-methylthiohexanoic acid and Dihomomethionine. 2-Oxo-6-methylthiohexanoic acid + L-Amino acid <=> Dihomomethionine + 2-Oxo acid (R08626, EC 2.6.1.-). Catalysed by branched-chain amino acid aminotransferase: BCAT1, BCAT2.

[Modules complete in this genome]
Lysine degradation, lysine => saccharopine => acetoacetyl-CoA (M00032)
Citrate cycle, first carbon oxidation, oxaloacetate => 2-oxoglutarate (M00010)
Citrate cycle, second carbon oxidation, 2-oxoglutarate => oxaloacetate (M00011)
Pyruvate oxidation, pyruvate => acetyl-CoA (M00307)
